One subsystem of 525263.3 (emmamglass/ProbioticsAndWomensHealth), a genome-scale metabolic model of Corynebacterium lipophiloflavum DSM 44291: 13 reactions and 16 genes.
The model file names no subsystems; reactions are grouped by the subsystem or pathway that their identifiers have in BiGG, VMH, KEGG or MetaCyc, so a group may be only a fragment of its pathway.
Identifiers like csan:E3227_09095 are KEGG genes, often of other species, which seem to stand in for this genome's matching genes.

reaction | equation | compartment | EC | gene rule | PMID
6-phosphoglucose dehydrogenase | beta-D-Glucose 6-phosphate + NADP <-> 6-phospho-D-glucono-1-5-lactone + NADPH + H+ | cytosol | 1.1.1.49 | csan:E3227_09095 | -
6-Phosphogluconolactonase | H2O + 6-phospho-D-glucono-1-5-lactone <-> H+ + 6-Phospho-D-gluconate | cytosol | 3.1.1.31 | csan:E3227_09085 | -
Phosphogluconate Dehydrogenase (Decarboxylating) | 6-Phospho-D-gluconate + NADP <-> NADPH + CO2 + D-Ribulose5-phosphate | cytosol | 1.1.1.351, 1.1.1.44 | csan:E3227_09485 or lpd:AYR62_02140 or snu:SPNA45_01674 | -
Erythrose-4-Phosphate Epimerase | D-Ribulose5-phosphate <-> D-Xylulose5-phosphate | cytosol | 5.1.3.1 | csan:E3227_09015 | -
Transketolase | D-Xylulose5-phosphate + alpha-D-Ribose 5-phosphate <-> Glyceraldehyde3-phosphate + Sedoheptulose7-phosphate | cytosol | 2.2.1.1 | csan:E3227_09105 | -
D-Fructose 6-phosphate:D-glyceraldehyde-3-phosphate glycolaldehyde transferase | D-Xylulose5-phosphate + D-Erythrose4-phosphate <-> 6-O-phosphonato-beta-D-fructofuranose + Glyceraldehyde3-phosphate | cytosol | 2.2.1.1 | csan:E3227_09105 | -
Transaldolase | Glyceraldehyde3-phosphate + Sedoheptulose7-phosphate <-> D-fructose-6-phosphate + D-Erythrose4-phosphate | cytosol | 2.2.1.2 | csan:E3227_09100 | -
5-phosphoribose isomerase | ribose-5-phosphate <-> D-Ribulose5-phosphate | cytosol | 5.3.1.6 | csan:E3227_06415 | -
Phosphoglucomutase | Ribose 1-phosphate <-> alpha-D-Ribose 5-phosphate | cytosol | 5.4.2.2, 5.4.2.7 | csan:E3227_06035 or salx:SALLE_v1c03860 | -
Ribokinase | D-Ribose + ATP <-> ADP + H+ + ribose-5-phosphate | cytosol | 2.7.1.15 | csan:E3227_04335 or pvl:AOB99_08105 | -
5-phosphoribose pyrophosphorylase | ATP + ribose-5-phosphate <-> AMP + H+ + PRPP | cytosol | 2.7.6.1 | csan:E3227_00315 | -
Deoxyribokinase | deoxyribose-5-phosphate + ADP + H+ <-> Thyminose + ATP | cytosol | 2.7.1.15 | csan:E3227_04335 or pvl:AOB99_08105 | -
ATP:(R)-glycerate 2-phosphotransferase | Glycerate + ATP <-> ADP + H+ + 2-Phospho-D-glycerate | cytosol | 2.7.1.-, 2.7.1.165, 2.7.1.31 | cted:CTEST_10325 or csan:E3227_07945 | -

Subsystem: Pentose phosphate pathway